# Propanoate metabolism - Helicobacter pylori PeCan4
KEGG pathway hpc00640
Organism: Helicobacter pylori PeCan4 (Prokaryotes > Bacteria > Campylobacterota > Helicobacter)
Genes are placed on KEGG's reference pathway by orthology. The organism may not use every step.
Class: Metabolism > Carbohydrate metabolism

Reactions:
(Z)-But-2-ene-1,2,3-tricarboxylate <=> (2S,3R)-3-Hydroxybutane-1,2,3-tricarboxylate. (2S,3R)-3-Hydroxybutane-1,2,3-tricarboxylate <=> (Z)-But-2-ene-1,2,3-tricarboxylate + H2O (R04425, EC 4.2.1.99). Catalysed by aconitate hydratase 2 / 2-methylisocitrate dehydratase: HPPC_03940.
Propanoyl-CoA <=> Propionyladenylate. Propionyladenylate + CoA <=> AMP + Propanoyl-CoA (R00926, EC 6.2.1.1). Catalysed by acetyl-CoA synthetase: HPPC_02025.
Propionyladenylate <=> Propanoate. ATP + Propanoate <=> Diphosphate + Propionyladenylate (R01354, EC 6.2.1.1). Catalysed by acetyl-CoA synthetase: HPPC_02025.
Propanoyl-CoA => 2-Oxobutanoate. 2 Oxidized ferredoxin + 2-Oxobutanoate + CoA <=> 2 Reduced ferredoxin + Propanoyl-CoA + CO2 + 2 H+ (R01199, EC 1.2.7.1). Catalysed by pyruvate ferredoxin oxidoreductase gamma subunit: HPPC_05385.
Propanoyl phosphate <=> Propanoyl-CoA. Propanoyl-CoA + Orthophosphate <=> Propanoyl phosphate + CoA (R00921, EC 2.3.1.8). Catalysed by phosphate acetyltransferase: HPPC_04565.
Propanoate <=> Propanoyl phosphate. ATP + Propanoate <=> ADP + Propanoyl phosphate (R01353, EC 2.7.2.1). Catalysed by acetate kinase: HPPC_04555.
Acetyl-CoA => Malonyl-CoA. ATP + Acetyl-CoA + HCO3- <=> ADP + Orthophosphate + Malonyl-CoA (R00742, EC 6.4.1.2). Catalysed by acetyl-CoA carboxylase, biotin carboxylase subunit: HPPC_05265; acetyl-CoA carboxylase carboxyl transferase subunit alpha: HPPC_02760; acetyl-CoA carboxylase carboxyl transferase subunit beta: HPPC_04800; acetyl-CoA carboxylase biotin carboxyl carrier protein: HPPC_05260.

Compounds on the reference map, across all species:
Acetyl-CoA; Oxaloacetate; Succinate; Thiamin diphosphate; Malonyl-CoA; Succinyl-CoA; beta-Alanine; Propanoyl-CoA; 2-Oxobutanoate; Glycerone phosphate; Propanoate; (S)-Lactate; 3-Oxopropanoate; (S)-Lactaldehyde; Propanal; Acrylic acid; Methylglyoxal; Propane-1,2-diol; (S)-Methylmalonyl-CoA; Propynoate; Lactoyl-CoA; Propenoyl-CoA; 3-Hydroxypropanoate; (R)-Methylmalonyl-CoA; Methylmalonate; 2-Methylcitrate; beta-Alanyl-CoA; Propanoyl phosphate; (Z)-But-2-ene-1,2,3-tricarboxylate; (2S,3R)-3-Hydroxybutane-1,2,3-tricarboxylate; Hydroxyacetone; 3-Hydroxypropionyl-CoA; Propane-1-ol; Propionyladenylate; 2-Hydroxybutanoic acid; 3-Oxopropionyl-CoA; (S)-Methylmalonate semialdehyde; Enzyme N6-(lipoyl)lysine; Enzyme N6-(dihydrolipoyl)lysine; 2-(alpha-Hydroxypropyl)thiamine diphosphate; Enzyme N6-(S-propyldihydrolipoyl)lysine; 2-Methyl-trans-aconitate

Related pathways:
Glycolysis / Gluconeogenesis; Citrate cycle (TCA cycle); Glycine, serine and threonine metabolism; Cysteine and methionine metabolism; Valine, leucine and isoleucine degradation; beta-Alanine metabolism; Pyruvate metabolism; Pantothenate and CoA biosynthesis
